# Metabolic pathways - Ciona intestinalis (yellow sea squirt) (part 5 of 9)
KEGG pathway cin01100
Organism: Ciona intestinalis (yellow sea squirt) (Eukaryotes > Animals > other Chordates > Tunicates)
Derived from the reference map by orthology, which does not show that the pathway is active here.

[C10-C20 isoprenoid biosynthesis, bacteria (module M00364, partly present)]
Step 1: Dimethylallyl diphosphate + Isopentenyl diphosphate <=> Geranyl diphosphate. Dimethylallyl diphosphate + Isopentenyl diphosphate <=> Diphosphate + Geranyl diphosphate (R01658, EC 2.5.1.1). Catalysed by farnesyl diphosphate synthase: 100176910.
Step 2: Geranyl diphosphate + Isopentenyl diphosphate <=> trans,trans-Farnesyl diphosphate. Geranyl diphosphate + Isopentenyl diphosphate <=> Diphosphate + trans,trans-Farnesyl diphosphate (R02003, EC 2.5.1.10). Catalysed by farnesyl diphosphate synthase: 100176910.
Step 3: trans,trans-Farnesyl diphosphate + Isopentenyl diphosphate <=> Geranylgeranyl diphosphate. Reaction R02061. No gene is listed for this step.

[Melatonin biosynthesis, animals, tryptophan => serotonin => melatonin (module M00037, partly present)]
Step 1: L-Tryptophan <=> 5-Hydroxy-L-tryptophan. Tetrahydrobiopterin + L-Tryptophan + Oxygen <=> 5-Hydroxy-L-tryptophan + Dihydrobiopterin + H2O (R01814, EC 1.14.16.4). Catalysed by tryptophan 5-monooxygenase: 100049066.
Step 2: 5-Hydroxy-L-tryptophan <=> Serotonin. 5-Hydroxy-L-tryptophan <=> Serotonin + CO2 (R02701, EC 4.1.1.28). Catalysed by aromatic-L-amino-acid/L-tryptophan decarboxylase: hdcl, 100182530.
Step 3: Serotonin <=> N-Acetylserotonin. Reaction R02911. No gene is listed for this step.
Step 4: N-Acetylserotonin <=> Melatonin. Reaction R03130. No gene is listed for this step.

[Conjugated bile acid biosynthesis, cholate => taurocholate/glycocholate (module M00106, partly present)]
Step 1: Cholic acid <=> Choloyl-CoA. Reaction R02794. No gene is listed for this step.
Step 2: Choloyl-CoA <=> Taurocholate. Choloyl-CoA + Taurine <=> CoA + Taurocholate (R03720, EC 2.3.1.65). Catalysed by bile acid-CoA:amino acid N-acyltransferase: 100175018, 100182847, 100184394.
Step 3: From the product of step 1: Choloyl-CoA <=> Glycocholate. Choloyl-CoA + Glycine <=> CoA + Glycocholate (R03718, EC 2.3.1.65). Catalysed by bile acid-CoA:amino acid N-acyltransferase: 100175018, 100182847, 100184394.

[Sulfoglycolipids biosynthesis, ceramide/1-alkyl-2-acylglycerol => sulfatide/seminolipid (module M00067, partly present)]
Step 1: N-Acylsphingosine <=> Galactosylceramide. Reaction R01500. No gene is listed for this step.
Step 2: Galactosylceramide <=> Sulfatide. 3'-Phosphoadenylyl sulfate + Galactosylceramide <=> Adenosine 3',5'-bisphosphate + Sulfatide (R04017, EC 2.8.2.11). Catalysed by galactosylceramide sulfotransferase: 100181418, 100182641.
Step 3: New starting compound: 1-Alkyl-2-acylglycerol <=> Galactosyl-1-alkyl-2-acylglycerol. Reaction R10804. No gene is listed for this step.
Step 4: Galactosyl-1-alkyl-2-acylglycerol <=> Seminolipid. 3'-Phosphoadenylyl sulfate + Galactosyl-1-alkyl-2-acylglycerol <=> Adenosine 3',5'-bisphosphate + Seminolipid (R10805, EC 2.8.2.11). Catalysed by galactosylceramide sulfotransferase: 100181418, 100182641.

[Phosphatidylethanolamine (PE) biosynthesis, PA => PS => PE (module M00093, partly present)]
Step 1: Phosphatidate <=> CDP-diacylglycerol. CTP + Phosphatidate <=> Diphosphate + CDP-diacylglycerol (R01799, EC 2.7.7.41). Catalysed by phosphatidate cytidylyltransferase: 100183841.
Step 2: CDP-diacylglycerol <=> Phosphatidylserine. Reaction R01800. No gene is listed for this step.
Step 3: Phosphatidylserine <=> Phosphatidylethanolamine. Phosphatidylserine <=> Phosphatidylethanolamine + CO2 (R02055, EC 4.1.1.65). Catalysed by phosphatidylserine decarboxylase: 100176439, 100182740.

[Betaine metabolism, animals, betaine => glycine (module M00974, partly present)]
Step 1: Betaine <=> N,N-Dimethylglycine. Betaine + L-Homocysteine <=> N,N-Dimethylglycine + L-Methionine (R02821, EC 2.1.1.5). Catalysed by betaine-homocysteine S-methyltransferase: 100180493, 100181849, 100182838, 113474336.
Step 2: N,N-Dimethylglycine <=> Sarcosine. Reaction R01565. No gene is listed for this step.
Step 3: Sarcosine <=> Glycine. Sarcosine + Tetrahydrofolate + Electron-transferring flavoprotein <=> Glycine + 5,10-Methylenetetrahydrofolate + Reduced electron-transferring flavoprotein (R00611, EC 1.5.8.3). Catalysed by sarcosine dehydrogenase: 100179924, 100182727, 100184925.

[Further reactions]
  Cholesterol <=> 7alpha-Hydroxycholesterol. Cholesterol + Oxygen + [Reduced NADPH---hemoprotein reductase] <=> 7alpha-Hydroxycholesterol + [Oxidized NADPH---hemoprotein reductase] + H2O (R01463, EC 1.14.14.23). Catalysed by cholesterol 7alpha-monooxygenase: 100175980, 100176228.
  (25R)-3alpha,7alpha,12alpha-Trihydroxy-5beta-cholestan-26-oyl-CoA <=> (25S)-3alpha,7alpha,12alpha-Trihydroxy-5beta-cholestan-26-oyl-CoA (R08734, EC 5.1.99.4). Catalysed by alpha-methylacyl-CoA racemase: 100182682.
  Choloyl-CoA <=> Cholic acid. Choloyl-CoA + H2O <=> Cholic acid + CoA (R07296, EC 3.1.2.27). Catalysed by bile acid-CoA:amino acid N-acyltransferase: 100175018, 100182847, 100184394.
  (25R)-3alpha,7alpha-Dihydroxy-5beta-cholestanoyl-CoA <=> (25S)-3alpha,7alpha-Dihydroxy-5beta-cholestanoyl-CoA (R08739, EC 5.1.99.4). Catalysed by alpha-methylacyl-CoA racemase: 100182682.
  Chenodeoxycholoyl-CoA <=> Chenodeoxycholate. Chenodeoxycholate + CoA <=> Chenodeoxycholoyl-CoA + H2O (R03974, EC 3.1.2.27). Catalysed by bile acid-CoA:amino acid N-acyltransferase: 100175018, 100182847, 100184394.
  Delta7-Avenasterol <=> 5-Dehydroavenasterol. Delta7-Avenasterol + 2 Ferrocytochrome b5 + Oxygen + 2 H+ <=> 5-Dehydroavenasterol + 2 Ferricytochrome b5 + 2 H2O (R07486, EC 1.14.19.20). Catalysed by Delta7-sterol 5-desaturase: 100175543.
  5-Dehydroavenasterol <=> Isofucosterol (R07487, EC 1.3.1.21). Catalysed by 7-dehydrocholesterol reductase: 100176643.
  Isofucosterol <=> beta-Sitosterol. Isofucosterol + NADPH + H+ <=> beta-Sitosterol + NADP+ (R07488, EC 1.3.1.-). Catalysed by Delta24-sterol reductase: 100181233, 100187505.
  Episterol <=> 5-Dehydroepisterol. Episterol + 2 Ferrocytochrome b5 + Oxygen + 2 H+ <=> 5-Dehydroepisterol + 2 Ferricytochrome b5 + 2 H2O (R07491, EC 1.14.19.20). Catalysed by Delta7-sterol 5-desaturase: 100175543.
  5-Dehydroepisterol <=> 24-Methylenecholesterol (R07492, EC 1.3.1.21). Catalysed by 7-dehydrocholesterol reductase: 100176643.
  24-Methylenecholesterol <=> Campesterol. 24-Methylenecholesterol + NADPH + H+ <=> Campesterol + NADP+ (R07493, EC 1.3.1.-). Catalysed by Delta24-sterol reductase: 100181233, 100187505.
  (3S)-Citramalyl-CoA <=> Acetyl-CoA + Pyruvate (R00237, EC 4.1.3.25). Catalysed by (S)-citramalyl-CoA lyase: 113474073.
  4,4-Dimethyl-5alpha-cholesta-8,14,24-trien-3beta-ol <=> 14-Demethyllanosterol. 14-Demethyllanosterol + NADP+ <=> 4,4-Dimethyl-5alpha-cholesta-8,14,24-trien-3beta-ol + NADPH + H+ (R05639, EC 1.3.1.70). Catalysed by Delta14-sterol reductase (lamin-B receptor): 100186956.
  3-Keto-4-methylzymosterol <=> 4alpha-Methylzymosterol. 3-Keto-4-methylzymosterol + NADPH + H+ <=> 4alpha-Methylzymosterol + NADP+ (R07495, EC 1.1.1.270). Catalysed by 17beta-estradiol 17-dehydrogenase / 3beta-hydroxysteroid 3-dehydrogenase: 100180521.
  Zymosterone <=> Zymosterol. Zymosterone + NADPH + H+ <=> Zymosterol + NADP+ (R12405, EC 1.1.1.270). Catalysed by 17beta-estradiol 17-dehydrogenase / 3beta-hydroxysteroid 3-dehydrogenase: 100180521.
  Zymosterol <=> 5alpha-Cholest-8-en-3beta-ol. Zymosterol + NADPH + H+ <=> 5alpha-Cholest-8-en-3beta-ol + NADP+ (R07498, EC 1.3.1.72). Catalysed by Delta24-sterol reductase: 100181233, 100187505.
  Lathosterol <=> 7-Dehydrocholesterol. Lathosterol + 2 Ferrocytochrome b5 + Oxygen + 2 H+ <=> 7-Dehydrocholesterol + 2 Ferricytochrome b5 + 2 H2O (R07215, EC 1.14.19.20). Catalysed by Delta7-sterol 5-desaturase: 100175543.
  7-Dehydrocholesterol <=> Cholesterol. Cholesterol + NAD+ <=> 7-Dehydrocholesterol + NADH + H+ (R01451, EC 1.3.1.21). Catalysed by 7-dehydrocholesterol reductase: 100176643.
  7-Dehydrocholesterol <=> Cholesterol. Cholesterol + NADP+ <=> 7-Dehydrocholesterol + NADPH + H+ (R01456, EC 1.3.1.21). Catalysed by 7-dehydrocholesterol reductase: 100176643.
  OPC8-CoA <=> trans-2-Enoyl-OPC8-CoA. OPC8-CoA + FAD <=> trans-2-Enoyl-OPC8-CoA + FADH2 (R07888, EC 1.3.3.6). Catalysed by acyl-CoA oxidase: 100181154, 100181361, 100186673.
  OPC6-CoA <=> trans-2-Enoyl-OPC6-CoA. OPC6-CoA + FAD <=> trans-2-Enoyl-OPC6-CoA + FADH2 (R07892, EC 1.3.3.6). Catalysed by acyl-CoA oxidase: 100181154, 100181361, 100186673.
  OPC4-CoA <=> trans-2-Enoyl-OPC4-CoA. OPC4-CoA + FAD <=> trans-2-Enoyl-OPC4-CoA + FADH2 (R07896, EC 1.3.3.6). Catalysed by acyl-CoA oxidase: 100181154, 100181361, 100186673.
  4-Coumarate <=> p-Coumaroyl-CoA. ATP + 4-Coumarate + CoA <=> AMP + Diphosphate + p-Coumaroyl-CoA (R01616, EC 6.2.1.12). Catalysed by 4-coumarate--CoA ligase: 100175890, 100175931, 100178317, 100179929, 100180897, 100181730, 100182943, 100187395, 113473993.
  Pyruvate <=> Oxaloacetate. ATP + Pyruvate + HCO3- <=> ADP + Orthophosphate + Oxaloacetate (R00344, EC 6.4.1.1). Catalysed by pyruvate carboxylase: 100181512.
  Citrate <=> Acetyl-CoA. ATP + Citrate + CoA <=> ADP + Orthophosphate + Acetyl-CoA + Oxaloacetate (R00352, EC 2.3.3.8). Catalysed by ATP citrate (pro-S)-lyase: acl (445783).
  (2S)-Ethylmalonyl-CoA <=> (2R)-Ethylmalonyl-CoA (R09979, EC 5.1.99.1). Catalysed by methylmalonyl-CoA/ethylmalonyl-CoA epimerase: 100179335.
  2-Oxoglutarate <=> L-Glutamate. L-Glutamate + NADP+ + H2O <=> 2-Oxoglutarate + Ammonia + NADPH + H+ (R00248, EC 1.4.1.3, 1.4.1.4). Catalysed by glutamate dehydrogenase (NAD(P)+): 100177733; glutamate dehydrogenase (NADP+): 100176644.
  D-Erythrose 4-phosphate + Glycerone phosphate <=> Sedoheptulose 1,7-bisphosphate. Sedoheptulose 1,7-bisphosphate <=> Glycerone phosphate + D-Erythrose 4-phosphate (R01829, EC 4.1.2.13). Catalysed by fructose-bisphosphate aldolase, class I: 100178673.
  3-Methyl-2-oxobutanoic acid <=> L-Valine. L-Valine + 2-Oxoglutarate <=> 3-Methyl-2-oxobutanoic acid + L-Glutamate (R01214, EC 2.6.1.42). Catalysed by branched-chain amino acid aminotransferase: 100183647.
  (S)-3-Methyl-2-oxopentanoic acid <=> L-Isoleucine. L-Isoleucine + 2-Oxoglutarate <=> (S)-3-Methyl-2-oxopentanoic acid + L-Glutamate (R02199, EC 2.6.1.42). Catalysed by branched-chain amino acid aminotransferase: 100183647.
  D-Glycerate <=> 2-Phospho-D-glycerate. D-Glycerate + ATP <=> 2-Phospho-D-glycerate + ADP (R08572, EC 2.7.1.165). Catalysed by glycerate 2-kinase: 100183164.
  Malonyl-[acp] methyl ester <=> 3-Ketoglutaryl-[acp] methyl ester. Malonyl-[acp] methyl ester + Malonyl-[acyl-carrier protein] <=> 3-Ketoglutaryl-[acp] methyl ester + CO2 + Acyl-carrier protein (R10115, EC 2.3.1.179). Catalysed by 3-oxoacyl-[acyl-carrier-protein] synthase II: 100178841.
  Glutaryl-[acp] methyl ester <=> 3-Ketopimeloyl-[acp] methyl ester. Glutaryl-[acp] methyl ester + Malonyl-[acyl-carrier protein] <=> 3-Ketopimeloyl-[acp] methyl ester + CO2 + Acyl-carrier protein (R10119, EC 2.3.1.179). Catalysed by 3-oxoacyl-[acyl-carrier-protein] synthase II: 100178841.
  Uridine <=> alpha-D-Ribose 1-phosphate. Uridine + Orthophosphate <=> Uracil + alpha-D-Ribose 1-phosphate (R01876, EC 2.4.2.3). Catalysed by uridine phosphorylase: 100184518.
  Riboflavin <=> FMN. ATP + Riboflavin <=> ADP + FMN (R00549, EC 2.7.1.26). Catalysed by riboflavin kinase: 100182317.
  FMN <=> FAD. ATP + FMN <=> Diphosphate + FAD (R00161, EC 2.7.7.2). Catalysed by FAD synthetase: 100179492.
  5-Methoxy-2-methyl-3-(all-trans-polyprenyl)benzene-1,4-diol <=> 3-Demethylubiquinol. 5-Methoxy-2-methyl-3-(all-trans-polyprenyl)benzene-1,4-diol + Reduced acceptor + Oxygen <=> 3-Demethylubiquinol + Acceptor + H2O (R12067, EC 1.14.99.60). Catalysed by 3-demethoxyubiquinol 3-hydroxylase: 100177404.
  L-Cystathionine <=> L-Homocysteine. L-Cystathionine + H2O <=> L-Homocysteine + Ammonia + Pyruvate (R01286, EC 4.4.1.13). Catalysed by kynurenine---oxoglutarate transaminase / cysteine-S-conjugate beta-lyase / glutamine---phenylpyruvate transaminase: 100186481.
  L-Homocysteine <=> L-Methionine. 5-Methyltetrahydrofolate + L-Homocysteine <=> Tetrahydrofolate + L-Methionine (R00946, EC 2.1.1.13). Catalysed by 5-methyltetrahydrofolate--homocysteine methyltransferase: 100179361.
  Cob(II)yrinate a,c diamide <=> Adenosyl cobyrinate a,c diamide. 2 ATP + 2 Cob(II)yrinate a,c diamide + [Reduced NADPH---hemoprotein reductase] <=> 2 Triphosphate + 2 Adenosyl cobyrinate a,c diamide + [Oxidized NADPH---hemoprotein reductase] (R12184, EC 2.5.1.17). Catalysed by cob(I)alamin adenosyltransferase: 104266852.
  5-Carboxy-2-pentenoyl-CoA <=> (3S)-3-Hydroxyadipyl-CoA. 5-Carboxy-2-pentenoyl-CoA + H2O <=> (3S)-3-Hydroxyadipyl-CoA (R06942, EC 4.2.1.17). Catalysed by enoyl-CoA hydratase: 100186995; enoyl-CoA hydratase / 3-hydroxyacyl-CoA dehydrogenase / 3,2-trans-enoyl-CoA isomerase: 100180564, 100182913; enoyl-CoA hydratase / long-chain 3-hydroxyacyl-CoA dehydrogenase: 100181980.
  (3S)-3-Hydroxyadipyl-CoA <=> 3-Oxoadipyl-CoA. (3S)-3-Hydroxyadipyl-CoA + NAD+ <=> 3-Oxoadipyl-CoA + NADH + H+ (R06941, EC 1.1.1.35). Catalysed by 3-hydroxyacyl-CoA dehydrogenase: 100187496; enoyl-CoA hydratase / 3-hydroxyacyl-CoA dehydrogenase / 3,2-trans-enoyl-CoA isomerase: 100180564, 100182913.
  D-Fructose 6-phosphate <=> D-Mannose 6-phosphate. D-Mannose 6-phosphate <=> D-Fructose 6-phosphate (R00772, EC 5.3.1.8). Catalysed by mannose-6-phosphate isomerase: 100179626.
  Oxaloacetate <=> L-Aspartate. L-Aspartate + 2-Oxoglutarate <=> Oxaloacetate + L-Glutamate (R00355, EC 2.6.1.1). Catalysed by aspartate aminotransferase, cytoplasmic: 100184965; aspartate aminotransferase, mitochondrial: 100179315.
  Pyruvate <=> L-Alanine. L-Alanine + 2-Oxoglutarate <=> Pyruvate + L-Glutamate (R00258, EC 2.6.1.2). Catalysed by alanine transaminase: 100181336.
  Glycine <=> 5-Aminolevulinate. Succinyl-CoA + Glycine <=> 5-Aminolevulinate + CoA + CO2 (R00830, EC 2.3.1.37). Catalysed by 5-aminolevulinate synthase: 100179288.
  7,8-Dihydroneopterin 3'-triphosphate <=> 6-Carboxy-5,6,7,8-tetrahydropterin. 7,8-Dihydroneopterin 3'-triphosphate + H2O <=> 6-Carboxy-5,6,7,8-tetrahydropterin + Acetaldehyde + Triphosphate (R09959, EC 4.1.2.50). Catalysed by 6-pyruvoyltetrahydropterin/6-carboxytetrahydropterin synthase: 100183853.
  Acetate <=> Acetyl-CoA. ATP + Acetate + CoA <=> AMP + Diphosphate + Acetyl-CoA (R00235, EC 6.2.1.1). Catalysed by acetyl-CoA synthetase: 100179555, 104266550.
  2-Oxo-3-hydroxy-4-phosphobutanoate <=> O-Phospho-4-hydroxy-L-threonine. O-Phospho-4-hydroxy-L-threonine + 2-Oxoglutarate <=> 2-Oxo-3-hydroxy-4-phosphobutanoate + L-Glutamate (R05085, EC 2.6.1.52). Catalysed by phosphoserine aminotransferase: 100183539.
  Pyridoxine phosphate <=> Pyridoxal phosphate. Pyridoxine phosphate + Oxygen <=> Hydrogen peroxide + Pyridoxal phosphate (R00278, EC 1.4.3.5). Catalysed by pyridoxamine 5'-phosphate oxidase: 100180124, 100184029, 100186408.
  Thiamin monophosphate <=> Thiamine. Thiamin monophosphate + H2O <=> Thiamine + Orthophosphate (R02135, EC 3.1.3.1, 3.1.3.2). Catalysed by alkaline phosphatase: 100176308, 100176917, 100178630, 113474541, ciap; low molecular weight phosphotyrosine protein phosphatase: 100184095, 100186652.
  Thiamine <=> Thiamin diphosphate. ATP + Thiamine <=> AMP + Thiamin diphosphate (R00619, EC 2.7.6.2). Catalysed by thiamine pyrophosphokinase: 100176036, 104265772.
  L-Tryptophan <=> Tryptamine. L-Tryptophan <=> Tryptamine + CO2 (R00685, EC 4.1.1.105, 4.1.1.28). Catalysed by aromatic-L-amino-acid/L-tryptophan decarboxylase: hdcl, 100182530.
  17alpha-Hydroxyprogesterone <=> 5alpha-Pregnan-17alpha-ol-3,20-dione. 5alpha-Pregnan-17alpha-ol-3,20-dione + NADP+ <=> 17alpha-Hydroxyprogesterone + NADPH + H+ (R13215, EC 1.3.1.22). Catalysed by 3-oxo-5-alpha-steroid 4-dehydrogenase 1: 100176622, 100186253.
  2-trans,6-trans-Farnesal <=> Farnesoic acid. 2-trans,6-trans-Farnesal + NAD+ + H2O <=> Farnesoic acid + NADH + H+ (R08146, EC 1.2.1.3). Catalysed by aldehyde dehydrogenase (NAD+): 100175301, 100182755, 100183764, 100185488, 100186147.
  L-Threonine <=> 2-Oxobutanoate. L-Threonine <=> 2-Oxobutanoate + Ammonia (R00996, EC 4.3.1.19). Catalysed by threonine dehydratase: 100178137; L-serine/L-threonine ammonia-lyase: 100176342.
  L-Cystathionine <=> L-Cysteine. L-Cystathionine + H2O <=> L-Cysteine + Ammonia + 2-Oxobutanoate (R01001, EC 4.4.1.1). Catalysed by cystathionine gamma-lyase: 100184574.
  N-Acetylneuraminate <=> CMP-N-acetylneuraminate. CTP + N-Acetylneuraminate <=> Diphosphate + CMP-N-acetylneuraminate (R01117, EC 2.7.7.43). Catalysed by N-acylneuraminate/3-deoxy-D-glycero-D-galacto-nononate cytidylyltransferase: cmas (100101814).
  L-Tyrosine <=> Tyramine. L-Tyrosine <=> Tyramine + CO2 (R00736, EC 4.1.1.28). Catalysed by aromatic-L-amino-acid/L-tryptophan decarboxylase: hdcl, 100182530.
  (2R)-3-Sulfolactate <=> 3-Sulfopyruvate. (2R)-3-Sulfolactate + NAD+ <=> 3-Sulfopyruvate + NADH + H+ (R07136, EC 1.1.1.37). Catalysed by malate dehydrogenase: 100187217; malate dehydrogenase: 100178529.
  N-Acetylornithine <=> L-Ornithine. N-Acetylornithine + H2O <=> Acetate + L-Ornithine (R00669, EC 3.5.1.14). Catalysed by aminoacylase: 100177060, 100185588.
  L-Aspartate <=> beta-Alanine. L-Aspartate <=> beta-Alanine + CO2 (R00489, EC 4.1.1.11, 4.1.1.15). Catalysed by glutamate decarboxylase: gad; sulfinoalanine decarboxylase / aspartate 1-decarboxylase: 100177413, csd (448952).
  Acetoacetate <=> (R)-3-Hydroxybutanoate. (R)-3-Hydroxybutanoate + NAD+ <=> Acetoacetate + NADH + H+ (R01361, EC 1.1.1.30). Catalysed by 3-hydroxybutyrate dehydrogenase: 100176396.
  Spermine <=> 3-Aminopropanal. Spermine + Oxygen + H2O <=> Spermidine + 3-Aminopropanal + Hydrogen peroxide (R09076, EC 1.5.3.16). Catalysed by spermine oxidase: 100183817.
  3-Aminopropanal <=> beta-Alanine. 3-Aminopropanal + NAD+ + H2O <=> beta-Alanine + NADH + H+ (R00904, EC 1.2.1.3). Catalysed by aldehyde dehydrogenase (NAD+): 100175301, 100182755, 100183764, 100185488, 100186147; aldehyde dehydrogenase family 9 member A1: 100175707; aldehyde dehydrogenase family 7 member A1: 100184485.
  N-Acetyl-alpha-D-galactosamine 1-phosphate <=> UDP-N-acetyl-D-galactosamine. UTP + N-Acetyl-alpha-D-galactosamine 1-phosphate <=> Diphosphate + UDP-N-acetyl-D-galactosamine (R10183, EC 2.7.7.83). Catalysed by UDP-N-acetylglucosamine/UDP-N-acetylgalactosamine diphosphorylase: 100175591.
  Androstenedione <=> Testosterone. Testosterone + NAD+ <=> Androstenedione + NADH + H+ (R01836, EC 1.1.1.239). Catalysed by 17beta-estradiol 17-dehydrogenase / 3alpha(17beta)-hydroxysteroid dehydrogenase (NAD+) / 3-oxoacyl-[acyl-carrier protein] reductase alpha subunit: 100184861.
  Testosterone <=> Dihydrotestosterone. Dihydrotestosterone + NADP+ <=> Testosterone + NADPH + H+ (R02497, EC 1.3.1.22). Catalysed by 3-oxo-5-alpha-steroid 4-dehydrogenase 1: 100176622, 100186253; 3-oxo-5-alpha-steroid 4-dehydrogenase 3 / polyprenol reductase: 100181505.
  Glycerone <=> Glycerone phosphate. ATP + Glycerone <=> ADP + Glycerone phosphate (R01011, EC 2.7.1.29). Catalysed by triose/dihydroxyacetone kinase / FAD-AMP lyase (cyclizing): 100182010.
  Sulfate <=> Adenylyl sulfate. ATP + Sulfate <=> Diphosphate + Adenylyl sulfate (R00529, EC 2.7.7.4). Catalysed by 3'-phosphoadenosine 5'-phosphosulfate synthase: asak (445752).
  Adenylyl sulfate <=> 3'-Phosphoadenylyl sulfate. ATP + Adenylyl sulfate <=> ADP + 3'-Phosphoadenylyl sulfate (R00509, EC 2.7.1.25). Catalysed by 3'-phosphoadenosine 5'-phosphosulfate synthase: asak.
  2,5-Dioxopentanoate <=> 2-Oxoglutarate. 2,5-Dioxopentanoate + NADP+ + H2O <=> 2-Oxoglutarate + NADPH + H+ (R00264, EC 1.2.1.3). Catalysed by aldehyde dehydrogenase (NAD+): 100175301, 100182755, 100183764, 100185488, 100186147.
  Phenylpyruvate <=> L-Phenylalanine. L-Phenylalanine + 2-Oxoglutarate <=> Phenylpyruvate + L-Glutamate (R00694, EC 2.6.1.1, 2.6.1.5). Catalysed by tyrosine aminotransferase: 100183684; aspartate aminotransferase, cytoplasmic: 100184965; aspartate aminotransferase, mitochondrial: 100179315.
  L-Glutamate 5-semialdehyde <=> L-Glutamate. L-Glutamate 5-semialdehyde + NADP+ + H2O <=> L-Glutamate + NADPH + H+ (R13148, EC 1.2.1.88). Catalysed by 1-pyrroline-5-carboxylate dehydrogenase: 100179556.
  3-Deoxy-D-glycero-D-galacto-non-2-ulopyranosonate <=> CMP-3-deoxy-D-glycero-D-galacto-non-2-ulopyranosonate. CTP + 3-Deoxy-D-glycero-D-galacto-non-2-ulopyranosonate <=> Diphosphate + CMP-3-deoxy-D-glycero-D-galacto-non-2-ulopyranosonate (R11441, EC 2.7.7.92). Catalysed by N-acylneuraminate/3-deoxy-D-glycero-D-galacto-nononate cytidylyltransferase: cmas.
  UDP-glucuronate <=> UDP-D-xylose. UDP-glucuronate <=> UDP-D-xylose + CO2 (R01384, EC 4.1.1.35). Catalysed by UDP-glucuronate decarboxylase: 100178328.
  myo-Inositol <=> D-Glucuronate. myo-Inositol + Oxygen <=> D-Glucuronate + H2O (R01184, EC 1.13.99.1). Catalysed by inositol oxygenase: 100185699.
  N-Acetyl-D-glucosamine <=> N-Acetyl-D-glucosamine 6-phosphate. ATP + N-Acetyl-D-glucosamine <=> ADP + N-Acetyl-D-glucosamine 6-phosphate (R01201, EC 2.7.1.59). Catalysed by N-acetylglucosamine kinase: 100183285.
  O-Acetyl-L-serine + Hydrogen sulfide <=> L-Cysteine. O-Acetyl-L-serine + Hydrogen sulfide <=> L-Cysteine + Acetate (R00897, EC 2.5.1.47). Catalysed by cysteine synthase: 100179446.
  Lc3Cer <=> Paragloboside. UDP-D-galactose + Lc3Cer <=> UDP + Paragloboside (R05977, EC 2.4.1.275, 2.4.1.-). Catalysed by beta-1,4-galactosyltransferase 1: 100175041, 100176804, 100185960; beta-1,4-galactosyltransferase 2: 100178997, 100182676, 100184328, b4galt; beta-1,4-galactosyltransferase 3: 100177052; beta-1,4-galactosyltransferase 4: 100182391.
  UDP-alpha-D-galactose <=> UDP-alpha-D-galactofuranose (R00505, EC 5.4.99.9). Catalysed by UDP-galactopyranose mutase: 100179743, 113474273; UDP-galactopyranose mutase: 100178869.
  Hexadecanoic acid <=> Palmitoyl-CoA. ATP + Hexadecanoic acid + CoA <=> AMP + Palmitoyl-CoA + Diphosphate (R01280, EC 6.2.1.3). Catalysed by long-chain-fatty-acid---CoA ligase: 100175746, 100185939.
  Ubiquinone + NADH + H+ => Ubiquinol + NAD+. Ubiquinone + NADH + H+ + 4 H+ <=> Ubiquinol + NAD+ + 4 H+ (R11945, EC 7.1.1.2). Catalysed by NADH dehydrogenase (ubiquinone) Fe-S protein 1: 100185471; NADH dehydrogenase (ubiquinone) Fe-S protein 2: 100176138; NADH dehydrogenase (ubiquinone) Fe-S protein 3: 100183052; NADH dehydrogenase (ubiquinone) Fe-S protein 8: 100184026; NADH dehydrogenase (ubiquinone) flavoprotein 1: 100179486; NADH dehydrogenase (ubiquinone) flavoprotein 2: 100182655.
  Ubiquinone + Succinate <=> Ubiquinol + Fumarate (R13223, EC 1.3.5.1). Catalysed by succinate dehydrogenase (ubiquinone) flavoprotein subunit: 100183000; succinate dehydrogenase (ubiquinone) iron-sulfur subunit: 100181830.
  D-Ribose 5-phosphate <=> 5-Phospho-alpha-D-ribose 1-diphosphate. ATP + D-Ribose 5-phosphate <=> AMP + 5-Phospho-alpha-D-ribose 1-diphosphate (R01049, EC 2.7.6.1). Catalysed by ribose-phosphate pyrophosphokinase: 100176771.
  (Glc)3 (GlcNAc)2 (Man)9 (PP-Dol)1 + Protein asparagine <=> Dolichyl diphosphate + (Glc)3 (GlcNAc)2 (Man)9 (Asn)1. Protein asparagine + G00008 <=> Dolichyl diphosphate + G00009 (R05976, EC 2.4.99.18). Catalysed by dolichyl-diphosphooligosaccharide---protein glycosyltransferase: 100177361, 100182725; dolichyl-diphosphooligosaccharide---protein glycosyltransferase subunit 1 (ribophorin I): 100181376; dolichyl-diphosphooligosaccharide---protein glycosyltransferase subunit 2 (ribophorin II): 100176594; dolichyl-diphosphooligosaccharide---protein glycosyltransferase subunit DAD1/OST2: 100186610; dolichyl-diphosphooligosaccharide---protein glycosyltransferase subunit DDOST/WBP1: 100178567.
  ADP + Orthophosphate <=> ATP + H2O. ATP + H2O <=> ADP + Orthophosphate (R00086, EC 3.6.1.15). Catalysed by nucleoside-triphosphatase: 104266877.
  D-Ribose 5-phosphate + D-Glyceraldehyde 3-phosphate + L-Glutamine <=> Pyridoxal phosphate. D-Ribose 5-phosphate + D-Glyceraldehyde 3-phosphate + L-Glutamine <=> Pyridoxal phosphate + L-Glutamate + 3 H2O + Orthophosphate (R10089, EC 4.3.3.6). Catalysed by pyridoxal 5'-phosphate synthase pdxS subunit: 100179166; pyridoxal 5'-phosphate synthase pdxT subunit: 100176842.
  Malonyl-[acyl-carrier protein] + Hexadecanoyl-[acp] <=> 3-Oxostearoyl-[acp]. Hexadecanoyl-[acp] + Malonyl-[acyl-carrier protein] <=> 3-Oxostearoyl-[acp] + Acyl-carrier protein + CO2 (R07762, EC 2.3.1.179, 2.3.1.199). Catalysed by 3-oxoacyl-[acyl-carrier-protein] synthase II: 100178841; elongation of very long chain fatty acids protein 6: 100182900, 100184118.
  Tetradecanoyl-[acp] <=> Tetradecanoic acid. Tetradecanoyl-[acp] + H2O <=> Acyl-carrier protein + Tetradecanoic acid (R08159, EC 3.1.2.14). Catalysed by fatty acid synthase, animal type: 100181277.
  Hexadecanoyl-[acp] <=> Hexadecanoic acid. Hexadecanoyl-[acp] + H2O <=> Acyl-carrier protein + Hexadecanoic acid (R01706, EC 2.3.1.85). Catalysed by fatty acid synthase, animal type: 100181277.
  Hexadecanoic acid <=> Palmitoyl-CoA. Palmitoyl-CoA + H2O <=> CoA + Hexadecanoic acid (R01274, EC 3.1.2.2, 3.1.2.22). Catalysed by palmitoyl-protein thioesterase: 100177362, 100183454; acyl-coenzyme A thioesterase 7: 100182032.
  Palmitoyl-CoA + Retinol <=> CoA + Retinyl palmitate (R02367, EC 2.3.1.76). Catalysed by diacylglycerol O-acyltransferase 1: 100177672.
  Retinol <=> Retinal. Retinol + NAD+ <=> Retinal + NADH + H+ (R02124, EC 1.1.1.1, 1.1.1.105). Catalysed by S-(hydroxymethyl)glutathione dehydrogenase / alcohol dehydrogenase: adh3 (445671); all-trans-retinol dehydrogenase (NAD+): 100185899.
  Retinal <=> beta-Carotene. beta-Carotene + Oxygen <=> 2 Retinal (R00032, EC 1.13.11.63). Catalysed by beta-carotene 15,15'-dioxygenase: bco (778841).
  Retinal <=> Retinoate. Retinal + NAD+ + H2O <=> Retinoate + NADH + H+ (R02123, EC 1.2.1.36). Catalysed by retinal dehydrogenase: 100176963, 100180131, 100180469, 100187192.
  Links Retinol and Retinyl ester. Acyl-CoA + Retinol <=> CoA + Retinyl ester (R02366, EC 2.3.1.76). Catalysed by diacylglycerol O-acyltransferase 1: 100177672.
  11-cis-Retinol <=> 11-cis-Retinyl palmitate. Palmitoyl-CoA + 11-cis-Retinol <=> CoA + 11-cis-Retinyl palmitate (R08381, EC 2.3.1.76). Catalysed by diacylglycerol O-acyltransferase 1: 100177672.
  Retinol <=> Retinal. Retinol + NADP+ <=> Retinal + NADPH + H+ (R08379, EC 1.1.1.300). Catalysed by dehydrogenase/reductase SDR family member 4: 100182243; retinol dehydrogenase 12: 100179350, 100181359, 100186057, 100187443.
  CoA <=> Acyl-carrier protein. CoA + Apo-[acyl-carrier protein] <=> Adenosine 3',5'-bisphosphate + Acyl-carrier protein (R01625, EC 2.7.8.-). Catalysed by 4'-phosphopantetheinyl transferase: 100175821.
  Pantetheine 4'-phosphate <=> Dephospho-CoA. Dephospho-CoA + H2O <=> Pantetheine 4'-phosphate + AMP (R03036, EC 3.6.1.9). Catalysed by ectonucleotide pyrophosphatase/phosphodiesterase family member 1/3: 100175017, 100185210, 100186052.
  Acetyl-CoA <=> Malonyl-CoA. Malonyl-CoA <=> Acetyl-CoA + CO2 (R00233, EC 4.1.1.9). Catalysed by malonyl-CoA decarboxylase: 100184837.
  Malonyl-CoA <=> Very-long-chain 3-oxoacyl-CoA. Very-long-chain acyl-CoA + Malonyl-CoA <=> Very-long-chain 3-oxoacyl-CoA + CO2 + CoA (R10825, EC 2.3.1.199). Catalysed by elongation of very long chain fatty acids protein 6: 100182900, 100184118; elongation of very long chain fatty acids protein 4: 100176701, 100182495, 100186020, elo (619277); elongation of very long chain fatty acids protein 7: 100184237.
  Acetoacetyl-CoA <=> Acetoacetate. Succinyl-CoA + Acetoacetate <=> Succinate + Acetoacetyl-CoA (R00410, EC 2.8.3.5). Catalysed by 3-oxoacid CoA-transferase: 100180566.
  Acetoacetyl-CoA <=> Acetoacetate. ATP + Acetoacetate + CoA <=> AMP + Diphosphate + Acetoacetyl-CoA (R01357, EC 6.2.1.16). Catalysed by acetoacetyl-CoA synthetase: 100185593.
  Cholesterol <=> 7-Dehydrocholesterol. Cholesterol + Oxygen + NADH + H+ <=> 7-Dehydrocholesterol + NAD+ + 2 H2O (R11007, EC 1.14.19.21). Catalysed by cholesterol 7-desaturase: 100176071, 100177386.
  Cholesterol <=> 7-Dehydrocholesterol. Cholesterol + Oxygen + NADPH + H+ <=> 7-Dehydrocholesterol + NADP+ + 2 H2O (R11008, EC 1.14.19.21). Catalysed by cholesterol 7-desaturase: 100176071, 100177386.
  Episterol <=> 5,7,24(28)-Ergostatrienol. Episterol + 2 Ferrocytochrome b5 + Oxygen + 2 H+ <=> 5,7,24(28)-Ergostatrienol + 2 Ferricytochrome b5 + 2 H2O (R07505). Catalysed by Delta7-sterol 5-desaturase: 100175543.
  24-Methylenecholesterol <=> 24-epi-Campesterol. 24-Methylenecholesterol + NADPH + H+ <=> 24-epi-Campesterol + NADP+ (R11096, EC 1.3.1.-). Catalysed by Delta24-sterol reductase: 100181233, 100187505.
  Carnosine <=> beta-Alanyl-N(pi)-methyl-L-histidine. S-Adenosyl-L-methionine + Carnosine <=> S-Adenosyl-L-homocysteine + beta-Alanyl-N(pi)-methyl-L-histidine (R02144, EC 2.1.1.22). Catalysed by carnosine N-methyltransferase: 100177315.
  3-Oxopropanoate <=> beta-Alanine. beta-Alanine + 2-Oxoglutarate <=> 3-Oxopropanoate + L-Glutamate (R00908, EC 2.6.1.19). Catalysed by 4-aminobutyrate aminotransferase / (S)-3-amino-2-methylpropionate transaminase: 100177324, 100182719.
  Methylmalonate <=> (R)-Methylmalonyl-CoA. Methylmalonate + CoA + ATP <=> (R)-Methylmalonyl-CoA + AMP + Diphosphate (R03383, EC 6.2.1.-). Catalysed by malonyl-CoA/methylmalonyl-CoA synthetase: 100175199.
  Propanoyl-CoA <=> 2-Methylacetoacetyl-CoA. Propanoyl-CoA + Acetyl-CoA <=> CoA + 2-Methylacetoacetyl-CoA (R00927, EC 2.3.1.16). Catalysed by acetyl-CoA acyltransferase 2: 101242316; acetyl-CoA acyltransferase: 100179652.
  Propanoyl-CoA <=> Enzyme N6-(S-propyldihydrolipoyl)lysine. Propanoyl-CoA + Enzyme N6-(dihydrolipoyl)lysine <=> CoA + Enzyme N6-(S-propyldihydrolipoyl)lysine (R10998, EC 2.3.1.168). Catalysed by 2-oxoisovalerate dehydrogenase E2 component (dihydrolipoyl transacylase): 100177209.
  L-Glutamate <=> L-Glutamine. L-Glutamine + H2O <=> L-Glutamate + Ammonia (R00256, EC 3.5.1.2, 6.3.5.5). Catalysed by glutaminase: 100182760, 100184630; carbamoyl-phosphate synthase / aspartate carbamoyltransferase / dihydroorotase: 108949273.
  2-Oxoglutaramate <=> 2-Oxoglutarate. 2-Oxoglutaramate + H2O <=> 2-Oxoglutarate + Ammonia (R00269, EC 3.5.1.3). Catalysed by omega-amidase: 100180707.
  L-Glutamate <=> (S)-1-Pyrroline-5-carboxylate. (S)-1-Pyrroline-5-carboxylate + NAD+ + 2 H2O <=> L-Glutamate + NADH + H+ (R00707, EC 1.2.1.88). Catalysed by 1-pyrroline-5-carboxylate dehydrogenase: 100179556.
  2-Oxoglutarate <=> L-Glutamate. L-Glutamate + NAD+ + H2O <=> 2-Oxoglutarate + Ammonia + NADH + H+ (R00243, EC 1.4.1.3). Catalysed by glutamate dehydrogenase (NAD(P)+): 100177733.
  Glyoxylate <=> Glycolate. Glycolate + NADP+ <=> Glyoxylate + NADPH + H+ (R00465, EC 1.1.1.79). Catalysed by glyoxylate/hydroxypyruvate reductase: 100178763.
  Glyoxylate <=> (4R)-4-Hydroxy-2-oxoglutarate. (4R)-4-Hydroxy-2-oxoglutarate <=> Pyruvate + Glyoxylate (R00471, EC 4.1.3.16). Catalysed by 4-hydroxy-2-oxoglutarate aldolase: 100181036.
  (4R)-4-Hydroxy-2-oxoglutarate <=> L-erythro-4-Hydroxyglutamate. L-erythro-4-Hydroxyglutamate + 2-Oxoglutarate <=> (4R)-4-Hydroxy-2-oxoglutarate + L-Glutamate (R05052, EC 2.6.1.1). Catalysed by aspartate aminotransferase, cytoplasmic: 100184965; aspartate aminotransferase, mitochondrial: 100179315.
  L-erythro-4-Hydroxyglutamate <=> L-1-Pyrroline-3-hydroxy-5-carboxylate. L-1-Pyrroline-3-hydroxy-5-carboxylate + NAD+ + 2 H2O <=> L-erythro-4-Hydroxyglutamate + NADH + H+ (R04444, EC 1.2.1.88). Catalysed by 1-pyrroline-5-carboxylate dehydrogenase: 100179556.
  L-erythro-4-Hydroxyglutamate <=> L-1-Pyrroline-3-hydroxy-5-carboxylate. L-1-Pyrroline-3-hydroxy-5-carboxylate + NADP+ + 2 H2O <=> L-erythro-4-Hydroxyglutamate + NADPH + H+ (R04445, EC 1.2.1.88). Catalysed by 1-pyrroline-5-carboxylate dehydrogenase: 100179556.
  L-erythro-4-Hydroxyglutamate <=> L-4-Hydroxyglutamate semialdehyde. L-erythro-4-Hydroxyglutamate + NADH + H+ <=> L-4-Hydroxyglutamate semialdehyde + NAD+ + H2O (R05051, EC 1.2.1.88). Catalysed by 1-pyrroline-5-carboxylate dehydrogenase: 100179556.
  Pyridoxine <=> Pyridoxine phosphate. ATP + Pyridoxine <=> ADP + Pyridoxine phosphate (R01909, EC 2.7.1.35). Catalysed by pyridoxine kinase: 100178162.
  Pyridoxine <=> Pyridoxine phosphate. Pyridoxine + Orthophosphate <=> Pyridoxine phosphate + H2O (R01911, EC 3.1.3.74). Catalysed by pyridoxal phosphate phosphatase PHOSPHO2: 113475804.
  Hydroxypyruvate <=> 2-Hydroxy-3-oxopropanoate (R01394, EC 5.3.1.22). Catalysed by hydroxypyruvate isomerase: 100175019.
  Glycine <=> L-2-Amino-3-oxobutanoic acid. Acetyl-CoA + Glycine <=> CoA + L-2-Amino-3-oxobutanoic acid (R00371, EC 2.3.1.29). Catalysed by glycine C-acetyltransferase: 100179233.
  Glycine <=> L-Threonine. L-Threonine <=> Glycine + Acetaldehyde (R00751, EC 4.1.2.48). Catalysed by threonine aldolase: 100186858.
  L-Threonine <=> L-2-Amino-3-oxobutanoic acid. L-Threonine + NAD+ <=> L-2-Amino-3-oxobutanoic acid + NADH + H+ (R01465, EC 1.1.1.103). Catalysed by threonine 3-dehydrogenase: 100182072.
  L-Aspartate <=> N-Acetyl-L-aspartate. N-Acetyl-L-aspartate + H2O <=> Acetate + L-Aspartate (R00488, EC 3.5.1.15). Catalysed by aspartoacylase: 100182260.
  D-Aspartate <=> Oxaloacetate. D-Aspartate + H2O + Oxygen <=> Oxaloacetate + Ammonia + Hydrogen peroxide (R00359, EC 1.4.3.1). Catalysed by D-aspartate oxidase: 100176921, 100185061, 113473998.
